Methane metabolism in Pseudomonas putida KT2440
Subsystem of Pseudomonas putida KT2440_GCF_000007565.2.seed (wupeng1998/PEAR), a genome-scale metabolic model of Pseudomonas putida KT2440. It holds 5 reactions and 4 genes.
The model file names no subsystems; reactions are grouped by the subsystem or pathway that their identifiers have in BiGG, VMH, KEGG or MetaCyc, so a group may be only a fragment of its pathway.

1. D-Fructose-1,6-bisphosphate 1-phosphohydrolase (rxn00549_c0), EC 3.1.3.11
   H2O + D-fructose-1,6-bisphosphate → Phosphate + D-fructose-6-phosphate  (cytosol)
   Genes: WP_010955595.1

2. D-fructose-1,6-bisphosphate D-glyceraldehyde-3-phosphate-lyase (glycerone-phosphate-forming) (rxn00786_c0), EC 4.1.2.13
   D-fructose-1,6-bisphosphate ⇌ Glycerone-phosphate + Glyceraldehyde3-phosphate  (cytosol)
   Genes: WP_010955535.1

3. S-(hydroxymethyl)glutathione dehydrogenase (rxn04792_c0), EC 1.-.-.-, 1.1.1.284
   NAD + S-(Hydroxymethyl)glutathione ⇌ NADH + H+ + S-Formylglutathione  (cytosol)
   Genes: WP_014592131.1

4. S-Formylglutathione hydrolase (rxn00377_c0), EC 3.1.2.12
   H2O + S-Formylglutathione ⇌ GSH + Formate + H+  (cytosol)
   Genes: WP_003252340.1

5. S-(hydroxymethyl)glutathione synthase (rxn04791_c0), EC 4.4.1.22
   GSH + Formaldehyde ⇌ S-(Hydroxymethyl)glutathione  (cytosol)

Genes: WP_014592131.1, WP_010955595.1, WP_010955535.1, WP_003252340.1